# Ribosome biogenesis in eukaryotes - Shewanella sp. MTB7
KEGG pathway shem03008
Organism: Shewanella sp. MTB7 (Prokaryotes > Bacteria > other Gammaproteobacteria > Shewanella)
Derived from the reference map by orthology, which does not show that the pathway is active here.
Only part of this genome's gene assignments is listed here.
Class: Genetic Information Processing > Translation

Genes:
* rnc (HWQ47_07490): ribonuclease III [K03685; EC 3.1.26.3]
* HWQ47_04355: serine protein kinase RIO [K07178; EC 2.7.11.1]
* orn (HWQ47_23620): oligoribonuclease [K13288; EC 3.1.-.-]
